One subsystem of m9-EX_glc_e7.44-controlContext_Model (extrevaro/e-merlin), a genome-scale metabolic model of Pseudomonas putida KT2440: 12 reactions and 5 genes.
The model file names no subsystems; reactions are grouped by the subsystem or pathway that their identifiers have in BiGG, VMH, KEGG or MetaCyc, so a group may be only a fragment of its pathway.

- L-Asparagine <-> D Asparagine in the cytosol. Asparagine racemase, encoded by PP_3722.
- L-Cysteine <-> D-Cysteine in the cytosol. Cysteine racemase, encoded by PP_3722.
- L-Methionine <-> D-Methionine in the cytosol. Methionine racemase, encoded by PP_3722.
- D-Methionine + FAD + H2O -> 2-keto-4-methylthiobutyrate + FADH2 + Ammonium in the cytosol. D Amino acid dehydrogenase  D met, encoded by PP_2246 or PP_4434 or PP_5270.
- FAD + H2O + D Tyrosine -> 3-(4-Hydroxyphenyl)pyruvate + FADH2 + Ammonium in the cytosol. D Amino acid dehydrogenase  tyr D, encoded by PP_2246 or PP_4434 or PP_5270.
- FAD + H2O + D Valine -> 3-Methyl-2-oxobutanoate + FADH2 + Ammonium in the cytosol. D Amino acid dehydrogenase  val D, encoded by PP_2246 or PP_4434 or PP_5270.
- D-Arginine + FAD + H2O -> FADH2 + Ammonium + 2-Oxoarginine in the cytosol. D Amino acid dehydrogenase  arg D, encoded by PP_2246 or PP_4434 or PP_5270.
- FAD + D Leucine + H2O -> 4-Methyl-2-oxopentanoate + FADH2 + Ammonium in the cytosol. D Amino acid dehydrogenase  leu D, encoded by PP_2246 or PP_4434 or PP_5270.
- FAD + H2O + D-Ornithine -> 5-Amino-2-oxopentanoate + FADH2 + Ammonium in the cytosol. D Amino acid dehydrogenase  orn D, encoded by PP_2246 or PP_4434 or PP_5270.
- FAD + D-Proline -> 1-Pyrroline-2-carboxylate + FADH2 + H+ in the cytosol. D Amino acid dehydrogenase  pro D, encoded by PP_2246 or PP_4434 or PP_5270.
- 1-Pyrroline-2-carboxylate + 2 H+ + NADPH -> NADP+ + L-Proline in the cytosol. Delta1 piperideine 2 carboxylate reductase, encoded by PP_3591.
- FAD + H2O + D-Serine -> FADH2 + Hydroxypyruvate + Ammonium in the cytosol. D Amino acid dehydrogenase  ser D, encoded by PP_4434 or PP_5270.

Genes: PP_3591, PP_3722, PP_2246, PP_4434, PP_5270

Subsystem: Alternate Carbon and Nitrogen source, D Amino acids Metabolism